Glyoxylate and dicarboxylate metabolism in Bifidobacterium breve (strain NCIMB 8807 / UCC2003)
Subsystem of Path2Models BMID000000142607, a genome-scale metabolic model of Bifidobacterium breve (strain NCIMB 8807 / UCC2003). It holds 8 reactions and 9 genes.
The model assigns no subsystems; reactions are grouped by the KEGG pathway of their KEGG reaction, so a group may be only a fragment of its pathway. Arrows are two-way because the pipeline did not curate directions.

reaction | equation | compartment | EC | gene rule | PMID
isocitrate hydro-lyase (cis-aconitate-forming) | H2O + cis-aconitate(3-) <-> isocitrate(3-) | intracellular | 4.2.1.3 | Bbr_1195 | -
citrate hydro-lyase (cis-aconitate-forming) | H2O + cis-aconitate(3-) <-> citrate | intracellular | 4.2.1.3, 4.2.1.4 | Bbr_1195 | -
acetyl-CoA:oxaloacetate C-acetyltransferase (thioester-hydrolysing) | H2O + acetyl-CoA(4-) + oxaloacetate <-> H(+) + CoA + citrate | intracellular | 2.3.3.1, 2.3.3.3, 4.1.3.7 | Bbr_1462 | -
L-Glutamate:ammonia ligase (ADP-forming) | H(+) + L-glutamine zwitterion + ADP + phosphate <-> NH4(+) + ATP + L-glutamate | intracellular | 6.3.1.2 | Bbr_0670 or Bbr_1278 | -
glycine synthase | glycine + (6S)-5,6,7,8-tetrahydrofolate + NAD(+) <-> NADH(2-) + CO(2) + NH4(+) + (6R)-5,10-methylenetetrahydrofolate | intracellular | 1.4.4.2, 1.8.1.4, 2.1.2.10 | Bbr_0481 | -
1,2-Ethanediol:NAD+ oxidoreductase | H(+) + NADH(2-) + glycolaldehyde <-> ethylene glycol + NAD(+) | intracellular | 1.1.1.77 | Bbr_1505 | -
ATP:(R)-glycerate 3-phosphotransferase | H(+) + 3-phospho-D-glycerate + ADP <-> D-glycerate + ATP | intracellular | 2.7.1.31 | Bbr_1227 | -
2-Phosphoglycolate phosphohydrolase | H2O + 2-phosphonatoglycolate(3-) <-> glycolate + phosphate | intracellular | 3.1.3.18 | Bbr_1030 or Bbr_1424 | -